Transport in an organism or community that the file does not name
Subsystem of lane122s000601_bin.3.s (franciscozorrilla/soil_auxo), a genome-scale metabolic model of an organism or community that the file does not name. It holds 90 reactions and 53 genes.
The model file names no subsystems; reactions are grouped by the subsystem or pathway that their identifiers have in BiGG, VMH, KEGG or MetaCyc, so a group may be only a fragment of its pathway.

1. 2 Phosphoglycolate transport inout via proton symport (2PGLYCt6)
   2-Phosphoglycolate [extracellular space] + H+ [extracellular space] <=> 2-Phosphoglycolate [cytosol] + H+ [cytosol]

2. MNXR68734 (4HBAt)
   4-Hydroxy-benzyl alcohol [extracellular space] <=> 4-Hydroxy-benzyl alcohol [cytosol]

3. 6 Phospho D gluconate transport inout via proton symport (6PGCt6)
   6-Phospho-D-gluconate [extracellular space] + H+ [extracellular space] <=> 6-Phospho-D-gluconate [cytosol] + H+ [cytosol]

4. Acetoacetate transport (transport mechanism unknown - evidence from biolog data) (ACAC_Et)
   Acetoacetate [extracellular space] <=> Acetoacetate [cytosol]

5. N-Acetyl-D-glucosamine transport via PEP:Pyr PTS (ACGApts)
   N-Acetyl-D-glucosamine [extracellular space] + Phosphoenolpyruvate [cytosol] => N-Acetyl-D-glucosamine 6-phosphate [cytosol] + Pyruvate [cytosol]
   Genes: NODE_6_length_321821_cov_8_494312_193 and NODE_7_length_255842_cov_8_612687_70

6. Adenosine transport in via proton symport (ADNt2)
   Adenosine [extracellular space] + H+ [extracellular space] => Adenosine [cytosol] + H+ [cytosol]
   Genes: NODE_10_length_71793_cov_8_395435_3

7. L-alanine transport via ABC system (ALAabc)
   L-Alanine [extracellular space] + ATP [cytosol] + H2O [cytosol] => ADP [cytosol] + L-Alanine [cytosol] + H+ [cytosol] + Phosphate [cytosol]
   Genes: NODE_1_length_1019408_cov_8_645550_223

8. ARBT6Pt
   Arbutin 6-phosphate [extracellular space] <=> Arbutin 6-phosphate [cytosol]

9. Arbutin transport via PEPPyr PTS (ARBTpts)
   Arbutin [extracellular space] + Phosphoenolpyruvate [cytosol] => Arbutin 6-phosphate [cytosol] + Pyruvate [cytosol]
   Genes: NODE_6_length_321821_cov_8_494312_193 and NODE_7_length_255842_cov_8_612687_70

10. L-arabinose transport via proton symport (ARBt2r)
   L-Arabinose [extracellular space] + H+ [extracellular space] => L-Arabinose [cytosol] + H+ [cytosol]
   Genes: NODE_1_length_1019408_cov_8_645550_134 or NODE_1_length_1019408_cov_8_645550_96

11. Cadminum transport out via antiport (CD2t4)
   Cadmium [cytosol] + H+ [extracellular space] + Potassium [extracellular space] => Cadmium [extracellular space] + H+ [cytosol] + Potassium [cytosol]
   Genes: NODE_2_length_952216_cov_8_265472_363

12. Potassium transport via uniport (facilitated diffusion) (Kt1)
   Potassium [extracellular space] <=> Potassium [cytosol]
   Genes: NODE_4_length_364994_cov_8_552060_153

13. Choline transport via ABC system (CHLabc)
   ATP [cytosol] + Choline [extracellular space] + H2O [cytosol] => ADP [cytosol] + Choline [cytosol] + H+ [cytosol] + Phosphate [cytosol]
   Genes: NODE_2_length_952216_cov_8_265472_114

14. COAt
   CoA [extracellular space] <=> CoA [cytosol]

15. Cobalt (Co+2) transport via diffusion (extracellular to cytoplasm) (COBALTt5)
   Co2+ [cytosol] <=> Co2+ [extracellular space]
   Genes: NODE_5_length_360604_cov_8_350725_162

16. Chromate transport out via proton antiport (CRO4t3)
   Chromate [cytosol] + H+ [extracellular space] => Chromate [extracellular space] + H+ [cytosol]
   Genes: NODE_1_length_1019408_cov_8_645550_626

17. Cytidine transport in via proton symport (CYTDt2)
   Cytidine [extracellular space] + H+ [extracellular space] => Cytidine [cytosol] + H+ [cytosol]
   Genes: NODE_10_length_71793_cov_8_395435_3

18. Major Facilitator(MFS) TCDB:2.A.1.14.6 (Clt)
   Chloride [extracellular space] <=> Chloride [cytosol]
   Genes: NODE_3_length_644812_cov_8_621282_230

19. Copper export via ATPase (Cut1), EC 3.6.3.4
   ATP [cytosol] + Copper [cytosol] + H2O [cytosol] => ADP [cytosol] + Copper [extracellular space] + H+ [cytosol] + Phosphate [cytosol]
   Genes: NODE_3_length_644812_cov_8_621282_449

20. D-alanine transport via proton symport (DALAt2r)
   D-Alanine [extracellular space] + H+ [extracellular space] => D-Alanine [cytosol] + H+ [cytosol]
   Genes: NODE_3_length_644812_cov_8_621282_538 or NODE_8_length_168103_cov_8_718502_105

21. Dextrin transport in via proton symport (DEXTRINt2)
   Dextrin [extracellular space] + H+ [extracellular space] => Dextrin [cytosol] + H+ [cytosol]

22. 5-Deoxy-D-ribose transport by diffusion (DRIBtex_1)
   5'-deoxyribose [cytosol] => 5'-deoxyribose [extracellular space]

23. D-serine transport via proton symport (DSERt2)
   H+ [extracellular space] + D-Serine [extracellular space] => H+ [cytosol] + D-Serine [cytosol]
   Genes: NODE_8_length_168103_cov_8_718502_105

24. 1-deoxy-d-xyluose transport (DXYLUDtex)
   1-deoxy-D-xylulose [extracellular space] <=> 1-deoxy-D-xylulose [periplasm]

25. Iron (II) transport via ABC system (FE2abc)
   ATP [cytosol] + Fe2+ [extracellular space] + H2O [cytosol] => ADP [cytosol] + Fe2+ [cytosol] + H+ [cytosol] + Phosphate [cytosol]
   Genes: NODE_5_length_360604_cov_8_350725_300

26. Iron (III) transport via ABC system (FE3abc), EC 3.6.3.30
   ATP [cytosol] + Iron (Fe3+) [extracellular space] + H2O [cytosol] => ADP [cytosol] + Iron (Fe3+) [cytosol] + H+ [cytosol] + Phosphate [cytosol]
   Genes: NODE_5_length_360604_cov_8_350725_131 or NODE_5_length_360604_cov_8_350725_132

27. Ferric iron uptake, plasma membrane (FE3t)
   Iron (Fe3+) [extracellular space] <=> Iron (Fe3+) [cytosol]
   Genes: NODE_5_length_360604_cov_8_350725_298

28. Iron  III  dicitrate transport via ABC system (FEDCabc)
   ATP [cytosol] + 2 Citrate [extracellular space] + Iron (Fe3+) [extracellular space] + H2O [cytosol] => ADP [cytosol] + 2 Citrate [cytosol] + Iron (Fe3+) [cytosol] + H+ [cytosol] + Phosphate [cytosol]
   Genes: NODE_5_length_360604_cov_8_350725_131 or NODE_5_length_360604_cov_8_350725_132 or (NODE_5_length_360604_cov_8_350725_131 and NODE_5_length_360604_cov_8_350725_132)

29. Formate transport in via proton symport (FORt2)
   Formate [extracellular space] + H+ [extracellular space] => Formate [cytosol] + H+ [cytosol]
   Genes: NODE_1_length_1019408_cov_8_645550_414

30. D-fructose transport via PEP:Pyr PTS (FRUpts)
   D-Fructose [extracellular space] + Phosphoenolpyruvate [cytosol] => D-Fructose 1-phosphate [cytosol] + Pyruvate [cytosol]
   Genes: (NODE_6_length_321821_cov_8_494312_193 and NODE_7_length_255842_cov_8_612687_70) or (NODE_6_length_321821_cov_8_494312_193 and NODE_7_length_255842_cov_8_612687_68 and NODE_7_length_255842_cov_8_612687_70)

31. L-Fucose transport (transport mechanism unknown - evidence from biolog data) (FUC_L_Et)
   L-Fucose [extracellular space] <=> L-Fucose [cytosol]

32. Fumarate reversible transport via symport (FUMt2r)
   Fumarate [extracellular space] + H+ [extracellular space] => Fumarate [cytosol] + H+ [cytosol]
   Genes: NODE_2_length_952216_cov_8_265472_748

33. D galactose transport in via proton symport (GALt2)
   D-Galactose [extracellular space] + H+ [extracellular space] => D-Galactose [cytosol] + H+ [cytosol]
   Genes: NODE_1_length_1019408_cov_8_645550_134 or NODE_1_length_1019408_cov_8_645550_88

34. D-glucosamine transport via PEP:Pyr PTS (GAMpts)
   D-Glucosamine [extracellular space] + Phosphoenolpyruvate [cytosol] => D-Glucosamine 6-phosphate [cytosol] + Pyruvate [cytosol]
   Genes: NODE_6_length_321821_cov_8_494312_193 and NODE_7_length_255842_cov_8_612687_70

35. D-glucose transport via PEP:Pyr PTS (GLCpts)
   D-Glucose [extracellular space] + Phosphoenolpyruvate [cytosol] => D-Glucose 6-phosphate [cytosol] + Pyruvate [cytosol]
   Genes: NODE_6_length_321821_cov_8_494312_193 and NODE_7_length_255842_cov_8_612687_70

36. L-glutamine transport via ABC system (GLNabc), EC 3.6.3.21
   ATP [cytosol] + L-Glutamine [extracellular space] + H2O [cytosol] => ADP [cytosol] + L-Glutamine [cytosol] + H+ [cytosol] + Phosphate [cytosol]
   Genes: NODE_1_length_1019408_cov_8_645550_770 or (NODE_1_length_1019408_cov_8_645550_770 and NODE_1_length_1019408_cov_8_645550_861) or (NODE_1_length_1019408_cov_8_645550_768 and NODE_1_length_1019408_cov_8_645550_769 and NODE_1_length_1019408_cov_8_645550_770 and NODE_1_length_1019408_cov_8_645550_771)

37. Glucan transport via ATP transporter (GLUCAN2abc)
   ATP [cytosol] + Beta-1,3/1,4-glucan (Barley, n=6, Glc beta1->3,4 Glc) [extracellular space] + H2O [cytosol] => ADP [cytosol] + Beta-1,3/1,4-glucan (Barley, n=6, Glc beta1->3,4 Glc) [cytosol] + H+ [cytosol] + Phosphate [cytosol]

38. Glucan transport via ATP transporter (GLUCANabc)
   ATP [cytosol] + Beta-1,3/1,4-glucan (Barley, n=4, Glc beta1->3,4 Glc) [extracellular space] + H2O [cytosol] => ADP [cytosol] + Beta-1,3/1,4-glucan (Barley, n=4, Glc beta1->3,4 Glc) [cytosol] + H+ [cytosol] + Phosphate [cytosol]

39. L glutamate transport via proton symport  reversible (GLUt2r)
   L-Glutamate [extracellular space] + H+ [extracellular space] => L-Glutamate [cytosol] + H+ [cytosol]
   Genes: NODE_2_length_952216_cov_8_265472_748

40. Na+/glutamate symport (GLUt4)
   L-Glutamate [extracellular space] + Sodium [extracellular space] => L-Glutamate [cytosol] + Sodium [cytosol]
   Genes: NODE_2_length_952216_cov_8_265472_748

41. Sn-Glycerol 3-phosphate transport via ABC system (GLYC3Pabc), EC 3.6.3.20
   ATP [cytosol] + Glycerol 3-phosphate [extracellular space] + H2O [cytosol] => ADP [cytosol] + Glycerol 3-phosphate [cytosol] + H+ [cytosol] + Phosphate [cytosol]
   Genes: NODE_2_length_952216_cov_8_265472_478

42. H2s transport (diffusion) (H2St1)
   Hydrogen sulfide [cytosol] <=> Hydrogen sulfide [extracellular space]
   Genes: none (spontaneous)

43. Hexadecanoate transport via proton symport (HDCAt2pp)
   H+ [periplasm] + Hexadecanoate (n-C16:0) [periplasm] => H+ [cytosol] + Hexadecanoate (n-C16:0) [cytosol]
   Genes: NODE_5_length_360604_cov_8_350725_18

44. Mercury transport (HGt)
   Mercury charged 2 [extracellular space] <=> Mercury charged 2 [cytosol]
   Genes: NODE_3_length_644812_cov_8_621282_448

45. Hydroxymethl pyrimidine phosphate ABC transport (HMPPtr)
   4-Amino-5-hydroxymethyl-2-methylpyrimidine [extracellular space] + ATP [cytosol] + H2O [cytosol] => 4-Amino-5-hydroxymethyl-2-methylpyrimidine [cytosol] + ADP [cytosol] + H+ [cytosol] + Phosphate [cytosol]

46. Ydroxyphenylacetate transport in via proton symporter (HPACt2r)
   4-Hydroxyphenylacetate [extracellular space] + H+ [extracellular space] => 4-Hydroxyphenylacetate [cytosol] + H+ [cytosol]

47. L-isoleucine transport via ABC system (ILEabc)
   ATP [cytosol] + H2O [cytosol] + L-Isoleucine [extracellular space] => ADP [cytosol] + H+ [cytosol] + L-Isoleucine [cytosol] + Phosphate [cytosol]
   Genes: NODE_1_length_1019408_cov_8_645550_223

48. Inositol transport in via ABC transport (INSTabc)
   ATP [cytosol] + H2O [cytosol] + Myo-Inositol [extracellular space] => ADP [cytosol] + H+ [cytosol] + Myo-Inositol [cytosol] + Phosphate [cytosol]
   Genes: NODE_2_length_952216_cov_8_265472_477 and NODE_2_length_952216_cov_8_265472_478

49. Potassium ABC transporter (Kabc), EC 3.6.3.10, 3.6.3.12
   ATP [cytosol] + H2O [cytosol] + Potassium [extracellular space] => ADP [cytosol] + H+ [cytosol] + Potassium [cytosol] + Phosphate [cytosol]
   Genes: NODE_1_length_1019408_cov_8_645550_162 and NODE_1_length_1019408_cov_8_645550_163

50. L-leucine transport via ABC system (LEUabc)
   ATP [cytosol] + H2O [cytosol] + L-Leucine [extracellular space] => ADP [cytosol] + H+ [cytosol] + L-Leucine [cytosol] + Phosphate [cytosol]
   Genes: NODE_1_length_1019408_cov_8_645550_223

51. L-leucine transport in via sodium symport (LEUt4rpp)
   L-Leucine [periplasm] + Sodium [periplasm] <=> L-Leucine [cytosol] + Sodium [cytosol]

52. Laminoribiose transport via ABC-transporter (LMN2abc)
   ATP [cytosol] + H2O [cytosol] + Laminaribiose [extracellular space] => ADP [cytosol] + H+ [cytosol] + Laminaribiose [cytosol] + Phosphate [cytosol]

53. L lysine transport out via proton antiport reversible (LYSt3r)
   H+ [extracellular space] + L-Lysine [cytosol] => H+ [cytosol] + L-Lysine [extracellular space]
   Genes: NODE_4_length_364994_cov_8_552060_43

54. Maltose transport via ABC system (MALTabc), EC 3.6.3.19
   ATP [cytosol] + H2O [cytosol] + Maltose [extracellular space] => ADP [cytosol] + H+ [cytosol] + Maltose [cytosol] + Phosphate [cytosol]
   Genes: NODE_2_length_952216_cov_8_265472_478 or NODE_2_length_952216_cov_8_265472_479

55. Maltose transport via PEP:Pyr PTS (MALTpts)
   Maltose [extracellular space] + Phosphoenolpyruvate [cytosol] => Maltose 6'-phosphate [cytosol] + Pyruvate [cytosol]
   Genes: NODE_6_length_321821_cov_8_494312_193 and NODE_7_length_255842_cov_8_612687_70

56. D-Malate transport (transport mechanism unknown - evidence from biolog data) (MAL_D_Et)
   D-Malate [extracellular space] <=> D-Malate [cytosol]

57. Malate HNa lactate antiporter (MALt10)
   2 H+ [extracellular space] + L-Lactate [cytosol] + L-Malate [extracellular space] + Sodium [cytosol] => 2 H+ [cytosol] + L-Lactate [extracellular space] + L-Malate [cytosol] + Sodium [extracellular space]
   Genes: NODE_2_length_952216_cov_8_265472_154

58. L malate reversible transport via proton symport (MALt2r)
   H+ [extracellular space] + L-Malate [extracellular space] => H+ [cytosol] + L-Malate [cytosol]
   Genes: NODE_2_length_952216_cov_8_265472_748

59. D-mannose transport via PEP:Pyr PTS (MANpts)
   D-Mannose [extracellular space] + Phosphoenolpyruvate [cytosol] => D-Mannose 6-phosphate [cytosol] + Pyruvate [cytosol]
   Genes: NODE_6_length_321821_cov_8_494312_193 and NODE_7_length_255842_cov_8_612687_70

60. D-methionine transport via ABC system (METDabc)
   ATP [cytosol] + H2O [cytosol] + D-Methionine [extracellular space] => ADP [cytosol] + H+ [cytosol] + D-Methionine [cytosol] + Phosphate [cytosol]
   Genes: NODE_3_length_644812_cov_8_621282_55 or (NODE_1_length_1019408_cov_8_645550_507 and NODE_2_length_952216_cov_8_265472_257)

61. L methionine R oxide transport via ABC system (METSRabc)
   ATP [cytosol] + H2O [cytosol] + L methionine R oxide [extracellular space] => ADP [cytosol] + H+ [cytosol] + L methionine R oxide [cytosol] + Phosphate [cytosol]
   Genes: NODE_3_length_644812_cov_8_621282_55 or (NODE_1_length_1019408_cov_8_645550_507 and NODE_2_length_952216_cov_8_265472_257)

62. L methionine S oxide transport via ABC system (METSabc)
   ATP [cytosol] + H2O [cytosol] + L Methionine S oxide [extracellular space] => ADP [cytosol] + H+ [cytosol] + L Methionine S oxide [cytosol] + Phosphate [cytosol]
   Genes: NODE_3_length_644812_cov_8_621282_55 or (NODE_1_length_1019408_cov_8_645550_507 and NODE_2_length_952216_cov_8_265472_257)

63. L-methionine transport via ABC system (METabc)
   ATP [cytosol] + H2O [cytosol] + L-Methionine [extracellular space] => ADP [cytosol] + H+ [cytosol] + L-Methionine [cytosol] + Phosphate [cytosol]
   Genes: NODE_3_length_644812_cov_8_621282_55 or (NODE_1_length_1019408_cov_8_645550_507 and NODE_2_length_952216_cov_8_265472_257)

64. Magnesium transport in/out via permease (no H+) (MGt5)
   Magnesium [cytosol] <=> Magnesium [extracellular space]
   Genes: NODE_5_length_360604_cov_8_350725_162 or NODE_7_length_255842_cov_8_612687_83

65. Mannitol transport via PEP:Pyr PTS (MNLpts)
   D-Mannitol [extracellular space] + Phosphoenolpyruvate [cytosol] => D-Mannitol 1-phosphate [cytosol] + Pyruvate [cytosol]
   Genes: NODE_6_length_321821_cov_8_494312_193 and NODE_7_length_255842_cov_8_612687_70

66. NADH: quinone oxidoreductas, NQR-type (NADHNQR)
   4 H+ [cytosol] + Sodium [cytosol] + NADH [cytosol] + Ubiquinone-8 [cytosol] => 3 H+ [periplasm] + Sodium [periplasm] + NAD+ [cytosol] + Ubiquinol-8 [cytosol]
   Genes: NODE_3_length_644812_cov_8_621282_242 and NODE_3_length_644812_cov_8_621282_243 and NODE_3_length_644812_cov_8_621282_244 and NODE_3_length_644812_cov_8_621282_245 and NODE_3_length_644812_cov_8_621282_246 and NODE_3_length_644812_cov_8_621282_247

67. Octadecanoate transport via proton symport (OCDCAt2pp)
   H+ [periplasm] + Octadecanoate (n-C18:0) [periplasm] => H+ [cytosol] + Octadecanoate (n-C18:0) [cytosol]
   Genes: NODE_2_length_952216_cov_8_265472_764

68. Octadecenoate transport via proton symport (OCDCEAt2pp)
   H+ [periplasm] + Octadecenoate (n-C18:1) [periplasm] => H+ [cytosol] + Octadecenoate (n-C18:1) [cytosol]
   Genes: NODE_2_length_952216_cov_8_265472_764

69. PIMEtr
   Pimelate [extracellular space] => Pimelate [cytosol]

70. Putrescine transport via ABC system (PTRCabc), EC 3.6.3.31
   ATP [cytosol] + H2O [cytosol] + Putrescine [extracellular space] => ADP [cytosol] + H+ [cytosol] + Phosphate [cytosol] + Putrescine [cytosol]
   Genes: NODE_3_length_644812_cov_8_621282_397

71. Sulfate transport in via proton symport (SO4t2)
   H+ [extracellular space] + Sulfate [extracellular space] => H+ [cytosol] + Sulfate [cytosol]
   Genes: NODE_1_length_1019408_cov_8_645550_865

72. Spermidine transport via ABC system (SPMDabc), EC 3.6.3.31
   ATP [cytosol] + H2O [cytosol] + Spermidine [extracellular space] => ADP [cytosol] + H+ [cytosol] + Phosphate [cytosol] + Spermidine [cytosol]
   Genes: NODE_3_length_644812_cov_8_621282_397

73. Sucrose transport via PEP:Pyr PTS (SUCpts)
   Phosphoenolpyruvate [cytosol] + Sucrose [extracellular space] => Pyruvate [cytosol] + Sucrose 6-phosphate [cytosol]
   Genes: NODE_6_length_321821_cov_8_494312_193 and NODE_7_length_255842_cov_8_612687_70

74. Sulfur diffusion (St)
   Sulfur [extracellular space] <=> Sulfur [cytosol]
   Genes: none (spontaneous)

75. Thymidine transport in via proton symport (THMDt2)
   H+ [extracellular space] + Thymidine [extracellular space] => H+ [cytosol] + Thymidine [cytosol]
   Genes: NODE_10_length_71793_cov_8_395435_3

76. Trehalose transport via PEP:Pyr PTS (TREpts), EC 2.7.1.69
   Phosphoenolpyruvate [cytosol] + Trehalose [extracellular space] => Pyruvate [cytosol] + Alpha,alpha'-Trehalose 6-phosphate [cytosol]
   Genes: NODE_6_length_321821_cov_8_494312_193 and NODE_7_length_255842_cov_8_612687_70

77. L-valine transport via ABC system (VALabc)
   ATP [cytosol] + H2O [cytosol] + L-Valine [extracellular space] => ADP [cytosol] + H+ [cytosol] + Phosphate [cytosol] + L-Valine [cytosol]
   Genes: NODE_1_length_1019408_cov_8_645550_223

78. Xylotriose ABC transport (XYL3abc)
   ATP [cytosol] + H2O [cytosol] + Xylotriose [extracellular space] => ADP [cytosol] + H+ [cytosol] + Phosphate [cytosol] + Xylotriose [cytosol]

79. Oligo-xylan ABC transport (XYLANabc)
   ATP [cytosol] + H2O [cytosol] + Xylan (4 backbone units, 1 glcur side chain) [extracellular space] => ADP [cytosol] + H+ [cytosol] + Phosphate [cytosol] + Xylan (4 backbone units, 1 glcur side chain) [cytosol]

80. Xylobiose ABC transport (XYLBabc)
   ATP [cytosol] + H2O [cytosol] + Xylobiose [extracellular space] => ADP [cytosol] + H+ [cytosol] + Phosphate [cytosol] + Xylobiose [cytosol]

81. D-xylose transport via ABC system (XYLabc)
   ATP [cytosol] + H2O [cytosol] + D-Xylose [extracellular space] => ADP [cytosol] + H+ [cytosol] + Phosphate [cytosol] + D-Xylose [cytosol]
   Genes: NODE_2_length_952216_cov_8_265472_306

82. D-xylose transport in via proton symport (XYLt2)
   H+ [extracellular space] + D-Xylose [extracellular space] => H+ [cytosol] + D-Xylose [cytosol]
   Genes: NODE_1_length_1019408_cov_8_645550_134

83. Acetoin transport via ABC system (ACTNabc)
   R Acetoin [extracellular space] + ATP [cytosol] + H2O [cytosol] => R Acetoin [cytosol] + ADP [cytosol] + H+ [cytosol] + Phosphate [cytosol]
   Genes: NODE_3_length_644812_cov_8_621282_494

84. Acetoin efflux  via ABC system (ACTNabc1)
   R Acetoin [cytosol] + ATP [cytosol] + H2O [cytosol] => R Acetoin [extracellular space] + ADP [cytosol] + H+ [cytosol] + Phosphate [cytosol]
   Genes: NODE_3_length_644812_cov_8_621282_494

85. Nickel transport via ABC system (NIabc), EC 3.6.3.24
   ATP [cytosol] + H2O [cytosol] + Nickel [extracellular space] => ADP [cytosol] + H+ [cytosol] + Nickel [cytosol] + Phosphate [cytosol]
   Genes: NODE_3_length_644812_cov_8_621282_55

86. Nickel transport in/out via permease(noH+) (NIt5)
   Nickel [cytosol] <=> Nickel [extracellular space]
   Genes: NODE_5_length_360604_cov_8_350725_162

87. D-ribose transport via ABC system (RIBabc), EC 3.6.3.17
   ATP [cytosol] + H2O [cytosol] + D-Ribose [extracellular space] => ADP [cytosol] + H+ [cytosol] + Phosphate [cytosol] + D-Ribose [cytosol]
   Genes: NODE_1_length_1019408_cov_8_645550_837

88. D ribose transport out via ABC system (RIBabc1)
   ATP [cytosol] + H2O [cytosol] + D-Ribose [cytosol] => ADP [cytosol] + H+ [cytosol] + Phosphate [cytosol] + D-Ribose [extracellular space]
   Genes: NODE_1_length_1019408_cov_8_645550_837

89. Zinc transport out via antiport (ZN2t4)
   H+ [extracellular space] + Potassium [extracellular space] + Zinc [cytosol] => H+ [cytosol] + Potassium [cytosol] + Zinc [extracellular space]
   Genes: NODE_2_length_952216_cov_8_265472_363

90. Zinc transport via ABC system (ZNabc), EC 3.6.3.5
   ATP [cytosol] + H2O [cytosol] + Zinc [extracellular space] => ADP [cytosol] + H+ [cytosol] + Phosphate [cytosol] + Zinc [cytosol]
   Genes: NODE_2_length_952216_cov_8_265472_257

Genes: NODE_6_length_321821_cov_8_494312_193, NODE_7_length_255842_cov_8_612687_70, NODE_3_length_644812_cov_8_621282_494, NODE_10_length_71793_cov_8_395435_3, NODE_1_length_1019408_cov_8_645550_223, NODE_1_length_1019408_cov_8_645550_134, NODE_1_length_1019408_cov_8_645550_96, NODE_2_length_952216_cov_8_265472_363, NODE_2_length_952216_cov_8_265472_114, NODE_5_length_360604_cov_8_350725_162, NODE_1_length_1019408_cov_8_645550_626, NODE_3_length_644812_cov_8_621282_230, NODE_3_length_644812_cov_8_621282_449, NODE_3_length_644812_cov_8_621282_538, NODE_8_length_168103_cov_8_718502_105, NODE_5_length_360604_cov_8_350725_300, NODE_5_length_360604_cov_8_350725_131, NODE_5_length_360604_cov_8_350725_132, NODE_5_length_360604_cov_8_350725_298, NODE_1_length_1019408_cov_8_645550_414, NODE_7_length_255842_cov_8_612687_68, NODE_2_length_952216_cov_8_265472_748, NODE_1_length_1019408_cov_8_645550_88, NODE_1_length_1019408_cov_8_645550_770, NODE_1_length_1019408_cov_8_645550_861, NODE_1_length_1019408_cov_8_645550_768, NODE_1_length_1019408_cov_8_645550_769, NODE_1_length_1019408_cov_8_645550_771, NODE_2_length_952216_cov_8_265472_478, NODE_5_length_360604_cov_8_350725_18, NODE_3_length_644812_cov_8_621282_448, NODE_2_length_952216_cov_8_265472_477, NODE_1_length_1019408_cov_8_645550_162, NODE_1_length_1019408_cov_8_645550_163, NODE_4_length_364994_cov_8_552060_153, NODE_4_length_364994_cov_8_552060_43, NODE_2_length_952216_cov_8_265472_479, NODE_2_length_952216_cov_8_265472_154, NODE_3_length_644812_cov_8_621282_55, NODE_1_length_1019408_cov_8_645550_507, NODE_2_length_952216_cov_8_265472_257, NODE_7_length_255842_cov_8_612687_83, NODE_3_length_644812_cov_8_621282_242, NODE_3_length_644812_cov_8_621282_243, NODE_3_length_644812_cov_8_621282_244, NODE_3_length_644812_cov_8_621282_245, NODE_3_length_644812_cov_8_621282_246, NODE_3_length_644812_cov_8_621282_247, NODE_2_length_952216_cov_8_265472_764, NODE_3_length_644812_cov_8_621282_397, NODE_1_length_1019408_cov_8_645550_837, NODE_1_length_1019408_cov_8_645550_865, NODE_2_length_952216_cov_8_265472_306